AGORA2 Salmonella enterica subsp enterica serovar Agona str 56 O 08: Ubiquinone and other terpenoid-quinone biosynthesis
Organism: Salmonella enterica subsp enterica serovar Agona str 56 O 08
24 reactions and 18 genes.

1. oxidoreductase (2OMMBOX), EC 1.14.13.-
   2-Octaprenyl-3-methyl-6-methoxy-1,4-benzoquinone + Nicotinamide adenine dinucleotide phosphate - reduced + O2 → Water + Nicotinamide adenine dinucleotide phosphate + 2-Octaprenyl-3-methyl-5-hydroxy-6-methoxy-1,4-benzoquinone  (cytosol)
   Genes: 1265629.3.645_16.peg
   MetaNetX MNXR60025

2. 3-demethylubiquinone-9 3-o-methyltransferase (DMQMT2), EC 2.1.1.64
   S-Adenosyl-L-methionine + 2-Octaprenyl-3-methyl-5-hydroxy-6-methoxy-1,4-benzoquinone ⇌ S-Adenosyl-L-homocysteine + Ubiquinone-8  (cytosol)
   Genes: 1265629.3.1857_11.peg or 1265629.3.1857_11.peg or 1265629.3.2031_11.peg or 1265629.3.2031_11.peg
   MetaNetX MNXR85363

3. S-adenosylmethione:2-demthylmenaquinone methyltransferase (menaquinone 8) (AMMQT8r)
   2-Demethylmenaquinone 8 + S-Adenosyl-L-methionine ⇌ S-Adenosyl-L-homocysteine + proton + Menaquinone 8  (cytosol)
   Genes: 1265629.3.4035.peg
   MetaNetX MNXR68360

4. S-adenosylmethione:2-demthylmenaquinole methyltransferase (menaquinone 8) (AMMQLT8), EC 2.1.1.163
   2-Demethylmenaquinol 8 + S-Adenosyl-L-methionine → S-Adenosyl-L-homocysteine + proton + Menaquinol 8  (cytosol)
   MetaNetX MNXR710

5. Chorismate pyruvate lyase (CHRPL), EC 4.1.3.40
   chorismate → 4-hydroxybenzoate + Pyruvate  (cytosol)
   Genes: 1265629.3.3625_1.peg
   MetaNetX MNXR1161

6. Hydroxybenzoate octaprenyltransferase (HBZOPT), EC 2.5.1.39
   4-hydroxybenzoate + all-trans-Octaprenyl diphosphate → 3-Octaprenyl-4-hydroxybenzoate + Diphosphate  (cytosol)
   Genes: 1265629.3.3626_4.peg
   MetaNetX MNXR55621

7. Octaprenyl-hydroxybenzoate decarboxylase (OPHBDC), EC 4.1.1.-
   3-Octaprenyl-4-hydroxybenzoate + proton → 2-Octaprenylphenol + Carbon dioxide  (cytosol)
   Genes: 1265629.3.4027_6.peg
   MetaNetX MNXR3978

8. R04987 (NOPHMO), EC 1.14.13.-
   2-Octaprenylphenol + proton + Nicotinamide adenine dinucleotide phosphate - reduced + O2 → 2-Octaprenyl-6-hydroxyphenol + Water + Nicotinamide adenine dinucleotide phosphate  (cytosol)
   Genes: 1265629.3.909.peg
   MetaNetX MNXR15867

9. 2-octaprenyl-6-hydroxyphenol methylase (OHPHM), EC 2.1.1.222, 2.1.1.64
   2-Octaprenyl-6-hydroxyphenol + S-Adenosyl-L-methionine → 2-Octaprenyl-6-methoxyphenol + S-Adenosyl-L-homocysteine + proton  (cytosol)
   Genes: 1265629.3.1857_11.peg or 1265629.3.1857_11.peg or 1265629.3.2031_11.peg or 1265629.3.2031_11.peg
   MetaNetX MNXR3953

10. 2-octaprenyl-6-methoxyphenol hydroxylase (2OMPHH), EC 1.14.13.-
   2-Octaprenyl-6-methoxyphenol + O2 → 2-Octaprenyl-6-methoxy-1,4-benzoquinone + Water  (cytosol)
   Genes: 1265629.3.911.peg
   MetaNetX MNXR80794

11. 2-octaprenyl-6-methoxyphenol hydroxylase (anaerobic) (OMPHHX3), EC 1.14.13.-
   2-Octaprenyl-6-methoxyphenol + 2 ATP + 3 Water + Nicotinamide adenine dinucleotide → 2-Octaprenyl-6-methoxy-1,4-benzoquinol + 2 ADP + 3 proton + Nicotinamide adenine dinucleotide - reduced + 2 hydrogenphosphate  (cytosol)

12. 2-Octaprenyl-6-methoxy-benzoquinol methylase (OMBZLM), EC 2.1.1.201
   2-Octaprenyl-6-methoxy-1,4-benzoquinol + S-Adenosyl-L-methionine → 2-Octaprenyl-3-methyl-6-methoxy- 1,4-benzoquinol + S-Adenosyl-L-homocysteine + proton  (cytosol)
   MetaNetX MNXR69584

13. 2-Octaprenyl-3-methyl-6-methoxy-1,4-benzoquinol hydroxylase (anaerobic) (OMMBLHX3), EC 1.14.13.-
   2-Octaprenyl-3-methyl-6-methoxy- 1,4-benzoquinol + 2 ATP + 3 Water + Nicotinamide adenine dinucleotide → 2-Octaprenyl-3-methyl-5-hydroxy-6-methoxy-1,4-benzoquinol + 2 ADP + 3 proton + Nicotinamide adenine dinucleotide - reduced + 2 hydrogenphosphate  (cytosol)
   MetaNetX MNXR69587

14. 3-Dimethylubiquinonol 3-methyltransferase (DMQMT), EC 2.1.1.64
   2-Octaprenyl-3-methyl-5-hydroxy-6-methoxy-1,4-benzoquinol + S-Adenosyl-L-methionine → S-Adenosyl-L-homocysteine + proton + Ubiquinol-8  (cytosol)
   MetaNetX MNXR1632

15. 2-Octaprenylphenol hydroxylase (anaerobic) (OPHHX3)
   2-Octaprenylphenol + 2 ATP + 3 Water + Nicotinamide adenine dinucleotide → 2-Octaprenyl-6-hydroxyphenol + 2 ADP + 3 proton + Nicotinamide adenine dinucleotide - reduced + 2 hydrogenphosphate  (cytosol)
   MetaNetX MNXR3981

16. isochorismate synthase (ICHORS), EC 5.4.99.6
   chorismate ⇌ Isochorismate  (cytosol)
   Genes: 1265629.3.106.peg
   MetaNetX MNXR3070

17. 2-succinyl-5-enolpyruvyl-6-hydroxy-3-cyclohexene-1-carboxylic-acid synthase (SEPHCHS), EC 2.2.1.9
   2-Oxoglutarate + proton + Isochorismate → 2-Succinyl-5-enolpyruvyl-6-hydroxy-3-cyclohexene-1-carboxylate + Carbon dioxide  (cytosol)
   Genes: 1265629.3.105.peg
   MetaNetX MNXR57284

18. 2-succinyl-6-hydroxy-2,4-cyclohexadiene-1-carboxylate synthase (SHCHCS3), EC 4.2.99.20
   2-Succinyl-5-enolpyruvyl-6-hydroxy-3-cyclohexene-1-carboxylate → 2-Succinyl-6-hydroxy-2,4-cyclohexadiene-1-carboxylate + Pyruvate  (cytosol)
   Genes: 1265629.3.104.peg
   MetaNetX MNXR57288

19. O-succinylbenzoate-CoA synthase (SUCBZS), EC 4.2.1.-
   2-Succinyl-6-hydroxy-2,4-cyclohexadiene-1-carboxylate → Water + o-Succinylbenzoate  (cytosol)
   Genes: 1265629.3.102.peg
   MetaNetX MNXR4945

20. o-succinylbenzoate-CoA ligase (SUCBZL), EC 6.2.1.26
   ATP + Coenzyme A + o-Succinylbenzoate → AMP + Diphosphate + O-Succinylbenzoyl-CoA  (cytosol)
   Genes: 1265629.3.101.peg
   MetaNetX MNXR4944

21. 1,4-dihydroxy-2-naphthoyl-CoA synthase (DHNAS)
   proton + O-Succinylbenzoyl-CoA → 1,4-Dihydroxy-2-naphthoyl-CoA + Water  (cytosol)
   Genes: SA56_RS07180

22. 1,4-dihydroxy-2-naphthoyl-CoA hydrolase (NCOAH)
   1,4-Dihydroxy-2-naphthoyl-CoA + Water → Coenzyme A + 1,4-Dihydroxy-2-naphthoate + proton  (cytosol)
   Genes: 1265629.3.1246.peg

23. 1,4-dihydroxy-2-naphthoate octaprenyltransferase (DHNAOT)
   1,4-Dihydroxy-2-naphthoate + all-trans-Octaprenyl diphosphate → 2-Demethylmenaquinone 8 + Carbon dioxide + proton + Diphosphate  (cytosol)
   Genes: 1265629.3.3769.peg

24. naphthoate synthase (NPHS), EC 4.1.3.36
   O-Succinylbenzoyl-CoA → Coenzyme A + 1,4-Dihydroxy-2-naphthoate  (cytosol)
   Genes: 1265629.3.103.peg
   MetaNetX MNXR3857

Genes: 1265629.3.645_16.peg, 1265629.3.911.peg, 1265629.3.4035.peg, 1265629.3.3625_1.peg, 1265629.3.3769.peg, SA56_RS07180, 1265629.3.1857_11.peg, 1265629.3.2031_11.peg, 1265629.3.3626_4.peg, 1265629.3.106.peg, 1265629.3.1246.peg, 1265629.3.909.peg, 1265629.3.103.peg, 1265629.3.4027_6.peg, 1265629.3.105.peg, 1265629.3.104.peg, 1265629.3.101.peg, 1265629.3.102.peg